2702.151 (emmamglass/bacterialvaginosis_interactions): Propanoate metabolism
Organism: Gardnerella vaginalis
4 reactions and 4 genes.
The model file names no subsystems; reactions are grouped by the subsystem or pathway that their identifiers have in BiGG, VMH, KEGG or MetaCyc, so a group may be only a fragment of its pathway.
Gene identifiers with a prefix, such as gva:HMPREF0424_0663, appear to be sequence matches in KEGG and can belong to other species.

1. 2-Hydroxybutyrate:NAD+ oxidoreductase, EC 1.1.1.27
   2-Hydroxybutyrate + NAD ⇌ NADH + H+ + 2-Oxobutyrate  (cytosol)
   Genes: gva:HMPREF0424_0663

2. 2-Oxobutanoate formate lyase, EC 2.3.1.-, 2.3.1.54
   2-Oxobutyrate + CoA ⇌ Formate + Propionyl-CoA  (cytosol)
   Genes: gva:HMPREF0424_0886

3. PTAALT-RXN, EC 2.3.1.-, 2.3.1.222, 2.3.1.8
   Propionyl-CoA + Phosphate ⇌ Propionyl phosphate + CoA  (cytosol)
   Genes: gva:HMPREF0424_0624

4. ATP:propanoate phosphotransferase, EC 2.7.2.1, 2.7.2.15
   Propionate + ATP ⇌ ADP + Propionyl phosphate  (cytosol)
   Genes: gva:HMPREF0424_0623